One subsystem of Clostridium nexile DSM 1787 (cgj-tang/MAMBO_MCMC_run), a genome-scale metabolic model of [Clostridium] nexile DSM 1787: 4 reactions and 3 genes.
The model file names no subsystems; reactions are grouped by the subsystem or pathway that their identifiers have in BiGG, VMH, KEGG or MetaCyc, so a group may be only a fragment of its pathway.

- L-aspartate(1-) + FMN → Reduced FMN + H+ + Iminoaspartate in the cytosol. L-aspartate oxidase (EC 1.4.3.16), encoded by 500632.7.peg.2686 [g104].
- ATP + Deamino-NAD+ + L-glutamine + H2O → AMP + L-glutamate(1-) + H+ + NAD+ + Diphosphate in the cytosol. NAD synthase (glutamine-hydrolysing) (EC 6.3.5.1), encoded by 0000000.0.peg.2642 [g362].
- phosphate + N-Ribosylnicotinamide ⇌ H+ + Nicotinamide + alpha-D-Ribose 1-phosphate in the cytosol. purine-nucleoside phosphorylase (EC 3.4.2.1), encoded by 0000000.0.peg.2043 [g193].
- H+ + Nicotinate + alpha-D-Ribose 1-phosphate ⇌ Nicotinate D-ribonucleoside + phosphate in the cytosol. nucleotide phosphatase (EC 2.4.2.1), encoded by 0000000.0.peg.2043 [g193].

Genes: 500632.7.peg.2686, 0000000.0.peg.2642, 0000000.0.peg.2043

Subsystem: NAD Metabolism